One subsystem of Lactobacillus_ruminis (ChildrenGutMicrobialGEMs), a genome-scale metabolic model of Ligilactobacillus ruminis: 15 reactions.

reaction | equation | compartment | EC | gene rule | PMID
2-Phospho-D-glycerate hydro-lyase | 2-Phospho-D-glycerate ⇌ H2O + Phosphoenolpyruvate | cytosol | 4.2.1.11 | - | -
ATP:pyruvate O2-phosphotransferase | ATP + Pyruvate ⇌ ADP + Phosphoenolpyruvate | cytosol | 2.7.1.40 | - | -
ATP:oxaloacetate carboxy-lyase (transphosphorylating) | H+ + ATP + Oxaloacetate ⇌ ADP + CO2 + Phosphoenolpyruvate | cytosol | 4.1.1.49 | - | -
Arbutin 6-phosphate glucohydrolase | H2O + Arbutin-6P → beta-D-Glucose 6-phosphate + Quinol | cytosol | 3.2.1.86 | - | -
beta-D-Glucose 6-phosphate ketol-isomerase | beta-D-Glucose 6-phosphate ⇌ D-fructose-6-phosphate | cytosol | 5.3.1.9 | - | -
ATP:D-glucose 6-phosphotransferase | ATP + beta-D-Glucose ⇌ ADP + beta-D-Glucose 6-phosphate | cytosol | 2.7.1.1 | - | -
alpha-D-Glucose 6-phosphate ketol-isomerase | D-glucose-6-phosphate ⇌ beta-D-Glucose 6-phosphate | cytosol | 5.1.3.15 | - | -
alpha-D-Glucose 1-epimerase | D-Glucose ⇌ beta-D-Glucose | cytosol | 5.1.3.3 | - | -
(S)-Lactate:NAD+ oxidoreductase | NAD + L-Lactate ⇌ H+ + NADH + Pyruvate | cytosol | 1.1.1.27 | - | -
D-Glyceraldehyde-3-phosphate:NAD+ oxidoreductase(phosphorylating) | Phosphate + NAD + Glyceraldehyde3-phosphate ⇌ NADH + 1,3-Bisphospho-D-glycerate | cytosol | 1.2.1.12 | - | -
ATP:3-phospho-D-glycerate 1-phosphotransferase | H+ + ATP + 3-Phosphoglycerate ⇌ ADP + 1,3-Bisphospho-D-glycerate | cytosol | 2.7.2.3 | - | -
Ethanol:NAD+ oxidoreductase | NAD + Ethanol ⇌ H+ + NADH + Acetaldehyde | cytosol | 1.1.1.1 | - | -
Salicin 6-phosphate glucohydrolase | H2O + Salicin-6P → beta-D-Glucose 6-phosphate + Saligenin | cytosol | 3.2.1.86 | - | -
2-Phospho-D-glycerate 2,3-phosphomutase | 2-Phospho-D-glycerate ⇌ 3-Phosphoglycerate | cytosol | 5.4.2.1 | - | -
D-Glyceraldehyde-3-phosphate ketol-isomerase | Glyceraldehyde3-phosphate ⇌ Glycerone-phosphate | cytosol | 5.3.1.1 | - | -

Subsystem: Glycolysis / Gluconeogenesis